# Biosynthesis of cofactors - Battus philenor (pipe-vine swallowtail)
KEGG pathway bphi01240
Organism: Battus philenor (pipe-vine swallowtail) (Eukaryotes > Animals > Insects > Lepidoptera)
The steps and any description are KEGG's general ones. This genome's genes are matched to them by orthology.
Class: Pathway map

## Heme biosynthesis, animals and fungi, glycine => heme (module M00868, complete in this genome)
1) Glycine => 5-Aminolevulinate. Succinyl-CoA + Glycine <=> 5-Aminolevulinate + CoA + CO2 (R00830, EC 2.3.1.37). Catalysed by 5-aminolevulinate synthase: Alas (137931570).
2) 5-Aminolevulinate => Porphobilinogen. 2 5-Aminolevulinate <=> Porphobilinogen + 2 H2O (R00036, EC 4.2.1.24). Catalysed by porphobilinogen synthase: Hsc70-3 (137929449).
3) Porphobilinogen => Hydroxymethylbilane. 4 Porphobilinogen + H2O <=> Hydroxymethylbilane + 4 Ammonia (R00084, EC 2.5.1.61). Catalysed by hydroxymethylbilane synthase: l(3)02640 (137924934).
4) Hydroxymethylbilane => Uroporphyrinogen III. Hydroxymethylbilane <=> Uroporphyrinogen III + H2O (R03165, EC 4.2.1.75). Catalysed by uroporphyrinogen-III synthase: Uros1 (137921510).
5) Uroporphyrinogen III => Coproporphyrinogen III. Uroporphyrinogen III <=> Coproporphyrinogen III + 4 CO2 (R03197, EC 4.1.1.37). Catalysed by uroporphyrinogen decarboxylase: Urod (137928625).
6) Coproporphyrinogen III => Protoporphyrinogen IX. Coproporphyrinogen III + Oxygen <=> Protoporphyrinogen IX + 2 CO2 + 2 H2O (R03220, EC 1.3.3.3). Catalysed by coproporphyrinogen III oxidase: Coprox (137918562).
7) Protoporphyrinogen IX => Protoporphyrin. Protoporphyrinogen IX + 3 Oxygen <=> Protoporphyrin + 3 Hydrogen peroxide (R03222, EC 1.3.3.4). Catalysed by protoporphyrinogen/coproporphyrinogen III oxidase: Ppox (137931497).
8) Protoporphyrin => Heme. Protoporphyrin + Fe2+ <=> Heme + 2 H+ (R00310, EC 4.98.1.1). Catalysed by protoporphyrin/coproporphyrin ferrochelatase: FeCH (137927327).

## Ubiquinone biosynthesis, eukaryotes, 4-hydroxybenzoate + polyprenyl-PP => ubiquinone (module M00128, complete in this genome)
1) 4-Hydroxybenzoate + all-trans-Polyprenyl diphosphate => 4-Hydroxy-3-polyprenylbenzoate. all-trans-Polyprenyl diphosphate + 4-Hydroxybenzoate <=> 4-Hydroxy-3-polyprenylbenzoate + Diphosphate (R05000, EC 2.5.1.39). Catalysed by 4-hydroxybenzoate polyprenyltransferase: Coq2 (137927332).
2) 4-Hydroxy-3-polyprenylbenzoate => 3,4-Dihydroxy-5-polyprenylbenzoate. 4-Hydroxy-3-polyprenylbenzoate + 2 Reduced [2Fe-2S] ferredoxin + Oxygen + 2 H+ <=> 3,4-Dihydroxy-5-polyprenylbenzoate + 2 Oxidized [2Fe-2S] ferredoxin + H2O (R08770, EC 1.14.15.45). Catalysed by 4-hydroxy-3-polyprenylbenzoate 5-hydroxylase / 2-methoxy-6-polyprenylphenol 4-hydroxylase: Coq6 (137919850).
3) 3,4-Dihydroxy-5-polyprenylbenzoate => 3-Methoxy-4-hydroxy-5-polyprenylbenzoate. 3,4-Dihydroxy-5-polyprenylbenzoate + S-Adenosyl-L-methionine <=> 3-Methoxy-4-hydroxy-5-polyprenylbenzoate + S-Adenosyl-L-homocysteine (R08771, EC 2.1.1.114). Catalysed by polyprenyldihydroxybenzoate methyltransferase / 3-demethylubiquinol 3-O-methyltransferase: 137918532, 137933778.
4) 3-Methoxy-4-hydroxy-5-polyprenylbenzoate => 2-Polyprenyl-6-methoxyphenol. 3-Methoxy-4-hydroxy-5-polyprenylbenzoate <=> 2-Polyprenyl-6-methoxyphenol + CO2 (R08772, EC 4.1.1.130). Catalysed by 4-hydroxy-3-methoxy-5-polyprenylbenzoate decarboxylase: Coq4 (137929584).
5) 2-Polyprenyl-6-methoxyphenol => 2-Methoxy-6-all-trans-polyprenyl-1,4-benzoquinol. 2-Polyprenyl-6-methoxyphenol + 2 Reduced [2Fe-2S] ferredoxin + Oxygen + 2 H+ <=> 2-Methoxy-6-all-trans-polyprenyl-1,4-benzoquinol + 2 Oxidized [2Fe-2S] ferredoxin + H2O (R13426, EC 1.14.15.46). Catalysed by 4-hydroxy-3-polyprenylbenzoate 5-hydroxylase / 2-methoxy-6-polyprenylphenol 4-hydroxylase: Coq6.
6) 2-Methoxy-6-all-trans-polyprenyl-1,4-benzoquinol => 5-Methoxy-2-methyl-3-(all-trans-polyprenyl)benzene-1,4-diol. S-Adenosyl-L-methionine + 2-Methoxy-6-all-trans-polyprenyl-1,4-benzoquinol <=> S-Adenosyl-L-homocysteine + 5-Methoxy-2-methyl-3-(all-trans-polyprenyl)benzene-1,4-diol (R09737, EC 2.1.1.201). Catalysed by 2-methoxy-6-polyprenyl-1,4-benzoquinol methylase: Coq5 (137923974).
7) 5-Methoxy-2-methyl-3-(all-trans-polyprenyl)benzene-1,4-diol => 2-Polyprenyl-3-methyl-6-methoxy-1,4-benzoquinone. Reaction R13456. No gene is listed for this step.
8) 2-Polyprenyl-3-methyl-6-methoxy-1,4-benzoquinone => 2-Polyprenyl-3-methyl-5-hydroxy-6-methoxy-1,4-benzoquinone. 2-Polyprenyl-3-methyl-6-methoxy-1,4-benzoquinone + NADH + Oxygen <=> 2-Polyprenyl-3-methyl-5-hydroxy-6-methoxy-1,4-benzoquinone + NAD+ + H2O (R13408, EC 1.14.13.253). Catalysed by 3-demethoxyubiquinone 3-hydroxylase (NADH): Coq7 (137927128).
9) 2-Polyprenyl-3-methyl-5-hydroxy-6-methoxy-1,4-benzoquinone => Ubiquinone. 2-Polyprenyl-3-methyl-5-hydroxy-6-methoxy-1,4-benzoquinone + S-Adenosyl-L-methionine <=> Ubiquinone + S-Adenosyl-L-homocysteine (R08781, EC 2.1.1.64). Catalysed by polyprenyldihydroxybenzoate methyltransferase / 3-demethylubiquinol 3-O-methyltransferase: 137918532, 137933778.

## Adenine ribonucleotide biosynthesis, IMP => ADP,ATP (module M00049, complete in this genome)
1) IMP => N6-(1,2-Dicarboxyethyl)-AMP. GTP + IMP + L-Aspartate <=> GDP + Orthophosphate + N6-(1,2-Dicarboxyethyl)-AMP (R01135, EC 6.3.4.4). Catalysed by adenylosuccinate synthase: Adss (137919649).
2) N6-(1,2-Dicarboxyethyl)-AMP => AMP. N6-(1,2-Dicarboxyethyl)-AMP <=> Fumarate + AMP (R01083, EC 4.3.2.2). Catalysed by adenylosuccinate lyase: Adsl (137932501).
3) AMP => ADP. ATP + AMP <=> 2 ADP (R00127, EC 2.7.4.3). Catalysed by adenylate kinase: Ak1 (137922275), Ak2 (137926870), 137929447, 137931155; adenylate kinase: Ak6 (137926501). Alternatively: Nucleoside triphosphate + AMP <=> NDP + ADP (R00333, EC 2.7.4.10). Catalysed by nucleoside-triphosphate--adenylate kinase: 137929713.
4) ADP => ATP. ATP + NDP <=> ADP + Nucleoside triphosphate (R00331, EC 2.7.4.6). Catalysed by nucleoside-diphosphate kinase: 137918906, 137926706, nmdyn-D7 (137926911), awd (137929441).

## Pyrimidine ribonucleotide biosynthesis, UMP => UDP/UTP,CDP/CTP (module M00052, complete in this genome)
1) UMP <=> UDP. ATP + UMP <=> ADP + UDP (R00158, EC 2.7.4.14). Catalysed by UMP-CMP kinase: Dak1 (137921434).
2) UDP <=> UTP. ATP + UDP <=> ADP + UTP (R00156, EC 2.7.4.6). Catalysed by nucleoside-diphosphate kinase: 137918906, 137926706, nmdyn-D7, awd.
3) UTP => CTP. ATP + UTP + Ammonia <=> ADP + Orthophosphate + CTP (R00571, EC 6.3.4.2). Catalysed by CTP synthase: Ctps (137931560). Alternatively: ATP + UTP + L-Glutamine + H2O <=> ADP + Orthophosphate + CTP + L-Glutamate (R00573, EC 6.3.4.2). Catalysed by CTP synthase: Ctps.
4) CTP <=> CDP. ATP + CDP <=> ADP + CTP (R00570, EC 2.7.4.6). Catalysed by nucleoside-diphosphate kinase: 137918906, 137926706, nmdyn-D7, awd.

## C1-unit interconversion, eukaryotes (module M00141, complete in this genome)
1) Tetrahydrofolate => 5,10-Methylenetetrahydrofolate. 5,10-Methylenetetrahydrofolate + Glycine + H2O <=> Tetrahydrofolate + L-Serine (R00945, EC 2.1.2.1). Catalysed by glycine hydroxymethyltransferase: Shmt (137932001).
2) 5,10-Methylenetetrahydrofolate <=> 5,10-Methenyltetrahydrofolate. 5,10-Methylenetetrahydrofolate + NADP+ <=> 5,10-Methenyltetrahydrofolate + NADPH (R01220, EC 1.5.1.5). Catalysed by methylenetetrahydrofolate dehydrogenase (NADP+) / methenyltetrahydrofolate cyclohydrolase / formyltetrahydrofolate synthetase: pug (137919646). Alternatively: 5,10-Methylenetetrahydrofolate + NAD+ <=> 5,10-Methenyltetrahydrofolate + NADH (R01218, EC 1.5.1.15). Catalysed by methylenetetrahydrofolate dehydrogenase(NAD+) / 5,10-methenyltetrahydrofolate cyclohydrolase: Nmdmc (137923303).
3) 5,10-Methenyltetrahydrofolate <=> 10-Formyltetrahydrofolate. 5,10-Methenyltetrahydrofolate + H2O <=> 10-Formyltetrahydrofolate + H+ (R01655, EC 3.5.4.9). Catalysed by methylenetetrahydrofolate dehydrogenase (NADP+) / methenyltetrahydrofolate cyclohydrolase / formyltetrahydrofolate synthetase: pug; methylenetetrahydrofolate dehydrogenase(NAD+) / 5,10-methenyltetrahydrofolate cyclohydrolase: Nmdmc.
4) 10-Formyltetrahydrofolate => Tetrahydrofolate. Tetrahydrofolate + Formate + ATP <=> ADP + Orthophosphate + 10-Formyltetrahydrofolate (R00943, EC 6.3.4.3). Catalysed by methylenetetrahydrofolate dehydrogenase (NADP+) / methenyltetrahydrofolate cyclohydrolase / formyltetrahydrofolate synthetase: pug.

## Coenzyme A biosynthesis, pantothenate => CoA (module M00120, complete in this genome)
1) Pantothenate => D-4'-Phosphopantothenate. ATP + Pantothenate <=> ADP + D-4'-Phosphopantothenate (R03018, EC 2.7.1.33). Catalysed by type II pantothenate kinase: fbl (137926213), 137929519.
2) D-4'-Phosphopantothenate => (R)-4'-Phosphopantothenoyl-L-cysteine. ATP + D-4'-Phosphopantothenate + L-Cysteine <=> AMP + Diphosphate + (R)-4'-Phosphopantothenoyl-L-cysteine (R04230, EC 6.3.2.51). Catalysed by phosphopantothenate---cysteine ligase (ATP): Ppcs (137923569).
3) (R)-4'-Phosphopantothenoyl-L-cysteine => Pantetheine 4'-phosphate. (R)-4'-Phosphopantothenoyl-L-cysteine <=> Pantetheine 4'-phosphate + CO2 (R03269, EC 4.1.1.36). Catalysed by phosphopantothenoylcysteine decarboxylase: Ppcdc (137933402).
4) Pantetheine 4'-phosphate => Dephospho-CoA. ATP + Pantetheine 4'-phosphate <=> Diphosphate + Dephospho-CoA (R03035, EC 2.7.7.3). Catalysed by phosphopantetheine adenylyltransferase / dephospho-CoA kinase: Ppat-Dpck (137933210).
5) Dephospho-CoA => CoA. ATP + Dephospho-CoA <=> ADP + CoA (R00130, EC 2.7.1.24). Catalysed by phosphopantetheine adenylyltransferase / dephospho-CoA kinase: Ppat-Dpck.

## Molybdenum cofactor biosynthesis, GTP => molybdenum cofactor (module M00880, complete in this genome)
1) GTP => (8S)-3',8-Cyclo-7,8-dihydroguanosine 5'-triphosphate. GTP + S-Adenosyl-L-methionine + Reduced acceptor <=> (8S)-3',8-Cyclo-7,8-dihydroguanosine 5'-triphosphate + 5'-Deoxyadenosine + L-Methionine + Acceptor (R09394, EC 4.1.99.22). Catalysed by GTP 3',8-cyclase / cyclic pyranopterin monophosphate synthase: Mocs1 (137933714).
2) (8S)-3',8-Cyclo-7,8-dihydroguanosine 5'-triphosphate => Precursor Z. (8S)-3',8-Cyclo-7,8-dihydroguanosine 5'-triphosphate + H2O <=> Precursor Z + Diphosphate (R11372, EC 4.6.1.17). Catalysed by GTP 3',8-cyclase / cyclic pyranopterin monophosphate synthase: Mocs1.
3) Precursor Z => Molybdopterin. Precursor Z + 2 Thiocarboxy-[sulfur-carrier protein] <=> Molybdopterin + 2 Sulfur-carrier protein (R09395, EC 2.8.1.12). Catalysed by molybdopterin synthase catalytic subunit: Mocs2B (137919888).
4) Molybdopterin => Adenylated molybdopterin. ATP + Molybdopterin <=> Diphosphate + Adenylated molybdopterin (R09726, EC 2.7.7.75). Catalysed by gephyrin: cin (137924054).
5) Adenylated molybdopterin => Molybdoenzyme molybdenum cofactor. Adenylated molybdopterin + Molybdate <=> Molybdoenzyme molybdenum cofactor + AMP + H2O (R09735, EC 2.10.1.1). Catalysed by gephyrin: cin.

## Lipoic acid biosynthesis, animals and bacteria, octanoyl-ACP => dihydrolipoyl-H => dihydrolipoyl-E2 (module M00883, complete in this genome)
1) Octanoyl-[acp] => [Glycine cleavage system H]-N6-octanoyl-L-lysine. Octanoyl-[acp] + Glycine cleavage system H <=> [Glycine cleavage system H]-N6-octanoyl-L-lysine + Acyl-carrier protein (R12428, EC 2.3.1.181). Catalysed by lipoyl(octanoyl) transferase 2: Lipt2 (137929727).
2) [Glycine cleavage system H]-N6-octanoyl-L-lysine => Dihydrolipoylprotein. [Glycine cleavage system H]-N6-octanoyl-L-lysine + [Fe-S] cluster scaffold protein carrying a [4Fe-4S]2+ cluster + 2 S-Adenosyl-L-methionine + 2 Reduced [2Fe-2S] ferredoxin + 8 H+ <=> Dihydrolipoylprotein + [Fe-S] cluster scaffold protein + 2 Hydrogen sulfide + 4 Fe2+ + 2 L-Methionine + 2 5'-Deoxyadenosine + 2 Oxidized [2Fe-2S] ferredoxin (R12424, EC 2.8.1.8). Catalysed by lipoyl synthase: Las (137928656).
3) Dihydrolipoylprotein => Enzyme N6-(dihydrolipoyl)lysine. Dihydrolipoylprotein + Lipoyl-carrier protein E2 <=> Glycine cleavage system H + Enzyme N6-(dihydrolipoyl)lysine (R12432, EC 2.3.1.204). Catalysed by lipoyltransferase 1: Lipt1 (137926482).

## Glutathione biosynthesis, glutamate => glutathione (module M00118, complete in this genome)
1) L-Glutamate => gamma-L-Glutamyl-L-cysteine. ATP + L-Glutamate + L-Cysteine <=> ADP + Orthophosphate + gamma-L-Glutamyl-L-cysteine (R00894, EC 6.3.2.2). Catalysed by glutamate---cysteine ligase catalytic subunit: Gclc (137929524); glutamate---cysteine ligase regulatory subunit: Gclm (137925481).
2) gamma-L-Glutamyl-L-cysteine => Glutathione. ATP + gamma-L-Glutamyl-L-cysteine + Glycine <=> ADP + Orthophosphate + Glutathione (R00497, EC 6.3.2.3). Catalysed by glutathione synthase: 137925435.

## Ascorbate biosynthesis, animals, glucose-1P => ascorbate (module M00129, partly present)
1) D-Glucose 1-phosphate => UDP-glucose. UTP + D-Glucose 1-phosphate <=> Diphosphate + UDP-glucose (R00289, EC 2.7.7.9). Catalysed by UTP--glucose-1-phosphate uridylyltransferase: UGP (137920496).
2) UDP-glucose => UDP-glucuronate. UDP-glucose + H2O + 2 NAD+ <=> UDP-glucuronate + 2 NADH + 2 H+ (R00286, EC 1.1.1.22). Catalysed by UDPglucose 6-dehydrogenase: sgl (137926211).
3) UDP-glucuronate => beta-D-Glucuronoside. UDP-glucuronate + ROH <=> UDP + beta-D-Glucuronoside (R01383, EC 2.4.1.17). Catalysed by glucuronosyltransferase: Ugt2 (137919731), UGT47A1 (137919836), 137920203, 137920224, 137924492, 137924494, 137924495, 137924496, 137924499, 137924502, 137924503, 137924505, 137924615, 137924628, 137924703, 137924704, 137924705, 137924726, 137926181, 137930246, UGT44A1 (137932090), UGT46A2 (137932684), 137932915, UGT39B1 (137933471).
4) beta-D-Glucuronoside => D-Glucuronate. H2O + beta-D-Glucuronoside <=> D-Glucuronate + Alcohol (R01478, EC 3.2.1.31). Catalysed by beta-glucuronidase: 137933121.
5) D-Glucuronate => L-Gulonate. L-Gulonate + NADP+ <=> D-Glucuronate + NADPH + H+ (R01481, EC 1.1.1.2). Catalysed by alcohol dehydrogenase (NADP+): 137919801, 137920079.
6) L-Gulonate => L-Gulono-1,4-lactone. L-Gulono-1,4-lactone + H2O <=> L-Gulonate (R02933, EC 3.1.1.17). Catalysed by gluconolactonase: 137920182, 137920248, 137933687.
7) L-Gulono-1,4-lactone => Ascorbate. Reaction R03184 then R00647 or R10053. No gene is listed for this step.

## De novo pyrimidine biosynthesis, glutamine (+ PRPP) => UMP (module M00051, partly present)
1) L-Glutamine => Carbamoyl phosphate. 2 ATP + L-Glutamine + HCO3- + H2O <=> 2 ADP + Orthophosphate + L-Glutamate + Carbamoyl phosphate (R00575, EC 6.3.5.5). Catalysed by carbamoyl-phosphate synthase / aspartate carbamoyltransferase / dihydroorotase: rudimentary (137930666).
2) Carbamoyl phosphate => N-Carbamoyl-L-aspartate. Carbamoyl phosphate + L-Aspartate <=> Orthophosphate + N-Carbamoyl-L-aspartate (R01397, EC 2.1.3.2). Catalysed by carbamoyl-phosphate synthase / aspartate carbamoyltransferase / dihydroorotase: rudimentary.
3) N-Carbamoyl-L-aspartate => (S)-Dihydroorotate. (S)-Dihydroorotate + H2O <=> N-Carbamoyl-L-aspartate (R01993, EC 3.5.2.3). Catalysed by carbamoyl-phosphate synthase / aspartate carbamoyltransferase / dihydroorotase: rudimentary.
4) (S)-Dihydroorotate => Orotate. (S)-Dihydroorotate + Quinone <=> Orotate + Hydroquinone (R01868, EC 1.3.5.2). Catalysed by dihydroorotate dehydrogenase: Dhod (137933668).
5) Orotate + 5-Phospho-alpha-D-ribose 1-diphosphate => Orotidine 5'-phosphate. Orotidine 5'-phosphate + Diphosphate <=> Orotate + 5-Phospho-alpha-D-ribose 1-diphosphate (R01870, EC 2.4.2.10). Catalysed by uridine monophosphate synthetase: r-l (137932014).
6) Orotidine 5'-phosphate => UMP. Orotidine 5'-phosphate <=> UMP + CO2 (R00965, EC 4.1.1.23). Catalysed by uridine monophosphate synthetase: r-l.

## Heme biosynthesis, bacteria, glutamyl-tRNA => coproporphyrin III => heme (module M00926, partly present)
1) L-Glutamyl-tRNA(Glu) => (S)-4-Amino-5-oxopentanoate. Reaction R04109. No gene is listed for this step.
2) (S)-4-Amino-5-oxopentanoate => 5-Aminolevulinate. Reaction R02272. No gene is listed for this step.
3) 5-Aminolevulinate => Porphobilinogen. Reaction R00036 (Hsc70-3), as in step 2 of module M00868.
4) Porphobilinogen => Hydroxymethylbilane. Reaction R00084 (l(3)02640), as in step 3 of module M00868.
5) Hydroxymethylbilane => Uroporphyrinogen III. Reaction R03165 (Uros1), as in step 4 of module M00868.
6) Uroporphyrinogen III => Coproporphyrinogen III. Reaction R03197 (Urod), as in step 5 of module M00868.
7) Coproporphyrinogen III => Coproporphyrin III. Coproporphyrinogen III + 3 Oxygen <=> Coproporphyrin III + 3 Hydrogen peroxide (R04178, EC 1.3.3.15). Catalysed by protoporphyrinogen/coproporphyrinogen III oxidase: Ppox.
8) Coproporphyrin III => Fe-coproporphyrin III. Fe-coproporphyrin III + 2 H+ <=> Coproporphyrin III + Fe2+ (R11329, EC 4.99.1.9). Catalysed by protoporphyrin/coproporphyrin ferrochelatase: FeCH.
9) Fe-coproporphyrin III => Heme. Reaction R11522. No gene is listed for this step.

## NAD biosynthesis, tryptophan => quinolinate => NAD (module M00912, partly present)
1) L-Tryptophan => L-Formylkynurenine. L-Tryptophan + Oxygen <=> L-Formylkynurenine (R00678, EC 1.13.11.11). Catalysed by tryptophan 2,3-dioxygenase: vermilion (137923677).
2) L-Formylkynurenine => L-Kynurenine. L-Formylkynurenine + H2O <=> Formate + L-Kynurenine (R01959, EC 3.5.1.9). Catalysed by arylformamidase: KFase (137929701).
3) L-Kynurenine => 3-Hydroxy-L-kynurenine. L-Kynurenine + Oxygen + NADPH + H+ <=> 3-Hydroxy-L-kynurenine + NADP+ + H2O (R01960, EC 1.14.13.9). Catalysed by kynurenine 3-monooxygenase: cn (137930127).
4) 3-Hydroxy-L-kynurenine => 3-Hydroxyanthranilate. 3-Hydroxy-L-kynurenine + H2O <=> 3-Hydroxyanthranilate + L-Alanine (R02668, EC 3.7.1.3). Catalysed by kynureninase: Kynu (137923452).
5) 3-Hydroxyanthranilate => 2-Amino-3-carboxymuconate semialdehyde. Reaction R02665. No gene is listed for this step.
6) 2-Amino-3-carboxymuconate semialdehyde => Quinolinate. Quinolinate + H2O <=> 2-Amino-3-carboxymuconate semialdehyde (R04293). Non-enzymatic.
7) Quinolinate => Nicotinate D-ribonucleotide. Reaction R03348. No gene is listed for this step.
8) Nicotinate D-ribonucleotide => Deamino-NAD+. ATP + Nicotinate D-ribonucleotide <=> Diphosphate + Deamino-NAD+ (R03005, EC 2.7.7.1, 2.7.7.18). Catalysed by nicotinamide mononucleotide adenylyltransferase: Nmnat (137926020).
9) Deamino-NAD+ => NAD+. ATP + Deamino-NAD+ + L-Glutamine + H2O <=> AMP + Diphosphate + NAD+ + L-Glutamate (R00257, EC 6.3.5.1). Catalysed by NAD+ synthase (glutamine-hydrolysing): Nadsyn (137928688).

## Lipoic acid biosynthesis, plants and bacteria, octanoyl-ACP => dihydrolipoyl-E2/H (module M00881, partly present)
1) Octanoyl-[acp] => [Lipoyl-carrier protein E2]-N6-octanoyl-L-lysine. Octanoyl-[acp] + Lipoyl-carrier protein E2 <=> [Lipoyl-carrier protein E2]-N6-octanoyl-L-lysine + Acyl-carrier protein (R12427, EC 2.3.1.181). Catalysed by lipoyltransferase 1: Lipt1.
2) [Lipoyl-carrier protein E2]-N6-octanoyl-L-lysine => Enzyme N6-(dihydrolipoyl)lysine. [Lipoyl-carrier protein E2]-N6-octanoyl-L-lysine + [Fe-S] cluster scaffold protein carrying a [4Fe-4S]2+ cluster + 2 S-Adenosyl-L-methionine + 2 Reduced [2Fe-2S] ferredoxin + 8 H+ <=> Enzyme N6-(dihydrolipoyl)lysine + [Fe-S] cluster scaffold protein + 2 Hydrogen sulfide + 4 Fe2+ + 2 L-Methionine + 2 5'-Deoxyadenosine + 2 Oxidized [2Fe-2S] ferredoxin (R12423, EC 2.8.1.8). Catalysed by lipoyl synthase: Las.
3) From the substrate of step 1: Octanoyl-[acp] => [Glycine cleavage system H]-N6-octanoyl-L-lysine. Reaction R12428 (Lipt2), as in step 1 of module M00883.
4) [Glycine cleavage system H]-N6-octanoyl-L-lysine => Dihydrolipoylprotein. Reaction R12424 (Las), as in step 2 of module M00883.

## Further reactions
L-Glutamate => L-Glutamyl-tRNA(Glu). tRNA(Glu) + L-Glutamate + ATP <=> L-Glutamyl-tRNA(Glu) + Diphosphate + AMP (R05578, EC 6.1.1.17). Catalysed by glutamyl-tRNA synthetase: GluRS-m (137929922); bifunctional glutamyl/prolyl-tRNA synthetase: GluProRS (137920099).
Malonyl-[acp] methyl ester => 3-Ketoglutaryl-[acp] methyl ester. Malonyl-[acp] methyl ester + Malonyl-[acyl-carrier protein] <=> 3-Ketoglutaryl-[acp] methyl ester + CO2 + Acyl-carrier protein (R10115, EC 2.3.1.179). Catalysed by 3-oxoacyl-[acyl-carrier-protein] synthase II: 137930418.
Glutaryl-[acp] methyl ester => 3-Ketopimeloyl-[acp] methyl ester. Glutaryl-[acp] methyl ester + Malonyl-[acyl-carrier protein] <=> 3-Ketopimeloyl-[acp] methyl ester + CO2 + Acyl-carrier protein (R10119, EC 2.3.1.179). Catalysed by 3-oxoacyl-[acyl-carrier-protein] synthase II: 137930418.
Riboflavin => FMN. ATP + Riboflavin <=> ADP + FMN (R00549, EC 2.7.1.26). Catalysed by riboflavin kinase: Rfk (137920320).
FMN => FAD. ATP + FMN <=> Diphosphate + FAD (R00161, EC 2.7.7.2). Catalysed by FAD synthetase: 137930883.
D-Fructose 6-phosphate => D-Mannose 6-phosphate. D-Mannose 6-phosphate <=> D-Fructose 6-phosphate (R00772, EC 5.3.1.8). Catalysed by mannose-6-phosphate isomerase: Mpi (137923340).
D-Mannose 6-phosphate <=> D-Mannose 1-phosphate (R01818, EC 5.4.2.8). Catalysed by phosphomannomutase: Pmm2 (137932047).
D-Mannose 1-phosphate => GDP-mannose. GTP + D-Mannose 1-phosphate <=> Diphosphate + GDP-mannose (R00885, EC 2.7.7.13). Catalysed by mannose-1-phosphate guanylyltransferase: Gmppb (137920219), Gmppa (137925483).
Dihydropteroate => Dihydrofolate. ATP + Dihydropteroate + L-Glutamate <=> ADP + Orthophosphate + Dihydrofolate (R02237, EC 6.3.2.17). Catalysed by folylpolyglutamate synthase: Fpgs1 (137929603).
Dihydrofolate <=> Tetrahydrofolate. Tetrahydrofolate + NAD+ <=> Dihydrofolate + NADH + H+ (R00936, EC 1.5.1.3). Catalysed by dihydrofolate reductase: Dhfr (137922874).
Dihydrofolate <=> Tetrahydrofolate. Tetrahydrofolate + NADP+ <=> Dihydrofolate + NADPH + H+ (R00939, EC 1.5.1.3). Catalysed by dihydrofolate reductase: Dhfr.
2-Oxo-3-hydroxy-4-phosphobutanoate <=> O-Phospho-4-hydroxy-L-threonine. O-Phospho-4-hydroxy-L-threonine + 2-Oxoglutarate <=> 2-Oxo-3-hydroxy-4-phosphobutanoate + L-Glutamate (R05085, EC 2.6.1.52). Catalysed by phosphoserine aminotransferase: Psat1 (137931529).
Pyridoxine phosphate => Pyridoxal phosphate. Pyridoxine phosphate + Oxygen <=> Hydrogen peroxide + Pyridoxal phosphate (R00278, EC 1.4.3.5). Catalysed by pyridoxamine 5'-phosphate oxidase: Pnpo (137933193).
Thiamin monophosphate => Thiamine. Thiamin monophosphate + H2O <=> Thiamine + Orthophosphate (R02135, EC 3.1.3.1). Catalysed by alkaline phosphatase: 137918850, 137918851, 137932424, 137933175, 137933250, 137933862.
Thiamine => Thiamin diphosphate. ATP + Thiamine <=> AMP + Thiamin diphosphate (R00619, EC 2.7.6.2). Catalysed by thiamine pyrophosphokinase: 137931630.
L-Valine <=> 3-Methyl-2-oxobutanoic acid. L-Valine + 2-Oxoglutarate <=> 3-Methyl-2-oxobutanoic acid + L-Glutamate (R01214, EC 2.6.1.42). Catalysed by branched-chain amino acid aminotransferase: Bcat (137928602).
3-Aminopropanal => beta-Alanine. 3-Aminopropanal + NAD+ + H2O <=> beta-Alanine + NADH + H+ (R00904, EC 1.2.1.3). Catalysed by aldehyde dehydrogenase (NAD+): Aldh-III (137921272), Aldh (137923438), 137931888, 137932625, 137933039.
7,8-Dihydroneopterin 3'-triphosphate => 7,8-Dihydroneopterin. 7,8-Dihydroneopterin 3'-triphosphate + 3 H2O <=> 7,8-Dihydroneopterin + 3 Orthophosphate (R04620, EC 3.1.3.1). Catalysed by alkaline phosphatase: 137918850, 137918851, 137932424, 137933175, 137933250, 137933862.
Phylloquinol => Vitamin K1 epoxide. Gla protein + Vitamin K1 epoxide + H2O <=> Gla protein precursor + Phylloquinol + CO2 + Oxygen (R05144, EC 4.1.1.90). Catalysed by vitamin K-dependent gamma-carboxylase: GC (137931211).
Vitamin K1 epoxide => Phylloquinone. Phylloquinone + Oxidized dithiothreitol + H2O <=> Vitamin K1 epoxide + Dithiothreitol (R03511, EC 1.17.4.4). Catalysed by vitamin-K-epoxide reductase (warfarin-sensitive): Vkor (137933523).
Heme => Heme O. Heme + H2O + trans,trans-Farnesyl diphosphate <=> Heme O + Diphosphate (R07411, EC 2.5.1.141). Catalysed by heme o synthase: Cox10 (137930106).
Heme O => Heme A. Heme O + H2O + 2 Acceptor <=> Heme A + 2 Reduced acceptor (R07412, EC 1.17.99.9). Catalysed by heme a synthase: 137933801.
GTP => 7,8-Dihydroneopterin 3'-triphosphate. GTP + H2O <=> 7,8-Dihydroneopterin 3'-triphosphate + Formate (R00424, EC 3.5.4.16). Catalysed by GTP cyclohydrolase IA: Pu (137924896).
7,8-Dihydroneopterin 3'-triphosphate => 6-Pyruvoyltetrahydropterin. 7,8-Dihydroneopterin 3'-triphosphate <=> 6-Pyruvoyltetrahydropterin + Triphosphate (R04286, EC 4.2.3.12). Catalysed by 6-pyruvoyltetrahydropterin/6-carboxytetrahydropterin synthase: purple (137926907).
6-Pyruvoyltetrahydropterin => Tetrahydrobiopterin. Tetrahydrobiopterin + 2 NADP+ <=> 6-Pyruvoyltetrahydropterin + 2 NADPH + 2 H+ (R08208, EC 1.1.1.153). Catalysed by sepiapterin reductase: Sptr (137918678).
Menaquinol => 2,3-Epoxymenaquinone. 2,3-Epoxymenaquinone + Gla protein + H2O <=> Menaquinol + Gla protein precursor + CO2 + Oxygen (R09991, EC 4.1.1.90). Catalysed by vitamin K-dependent gamma-carboxylase: GC.
2,3-Epoxymenaquinone => Menaquinone. 2,3-Epoxymenaquinone + Dithiothreitol <=> Menaquinone + Oxidized dithiothreitol + H2O (R09992, EC 1.17.4.4). Catalysed by vitamin-K-epoxide reductase (warfarin-sensitive): Vkor.
NAD+ => NADP+. ATP + NAD+ <=> ADP + NADP+ (R00104, EC 2.7.1.23). Catalysed by NAD+ kinase: 137918755, Nadk2 (137922840).
Dihydrofolate <=> Folate. Dihydrofolate + NAD+ <=> Folate + NADH + H+ (R02235, EC 1.5.1.3). Catalysed by dihydrofolate reductase: Dhfr.
Folate => Tetrahydrofolate. Tetrahydrofolate + 2 NAD+ <=> Folate + 2 NADH + 2 H+ (R00937, EC 1.5.1.3). Catalysed by dihydrofolate reductase: Dhfr.
Tetrahydrofolate <=> THF-L-glutamate. ATP + Tetrahydrofolate + L-Glutamate <=> ADP + Orthophosphate + THF-L-glutamate (R00942, EC 6.3.2.17). Catalysed by folylpolyglutamate synthase: Fpgs1.
Folate => Tetrahydrofolate. Tetrahydrofolate + 2 NADP+ <=> Folate + 2 NADPH + 2 H+ (R00940, EC 1.5.1.3). Catalysed by dihydrofolate reductase: Dhfr.
Dihydrofolate <=> Folate. Dihydrofolate + NADP+ <=> Folate + NADPH + H+ (R02236, EC 1.5.1.3). Catalysed by dihydrofolate reductase: Dhfr.
Enzyme N6-(dihydrolipoyl)lysine <=> Enzyme N6-(lipoyl)lysine. Enzyme N6-(dihydrolipoyl)lysine + NAD+ <=> Enzyme N6-(lipoyl)lysine + NADH + H+ (R07618, EC 1.8.1.4). Catalysed by dihydrolipoyl dehydrogenase: DLDH (137931230).
Pyridoxal <=> Pyridoxal phosphate. Pyridoxal phosphate + H2O <=> Pyridoxal + Orthophosphate (R00173, EC 3.1.3.74). Catalysed by pyridoxal phosphate phosphatase PHOSPHO2: 137926341.
Pyridoxal <=> Pyridoxal phosphate. ATP + Pyridoxal <=> ADP + Pyridoxal phosphate (R00174, EC 2.7.1.35). Catalysed by pyridoxine kinase: Pdxk (137933333).
L-Methionine => S-Adenosyl-L-methionine. Orthophosphate + Diphosphate + S-Adenosyl-L-methionine <=> ATP + L-Methionine + H2O (R00177, EC 2.5.1.6). Catalysed by S-adenosylmethionine synthetase: Sam-S (137931872).
Nicotinate => Nicotinate D-ribonucleotide. Nicotinate D-ribonucleotide + Diphosphate + ADP + Orthophosphate <=> Nicotinate + 5-Phospho-alpha-D-ribose 1-diphosphate + ATP + H2O + H+ (R01724, EC 6.3.4.21). Catalysed by nicotinate phosphoribosyltransferase: Naprt (137926856).
Pyridoxine <=> Pyridoxine phosphate. ATP + Pyridoxine <=> ADP + Pyridoxine phosphate (R01909, EC 2.7.1.35). Catalysed by pyridoxine kinase: Pdxk.
Pyridoxine <=> Pyridoxine phosphate. Pyridoxine + Orthophosphate <=> Pyridoxine phosphate + H2O (R01911, EC 3.1.3.74). Catalysed by pyridoxal phosphate phosphatase PHOSPHO2: 137926341.
Retinol <=> Retinal. Retinol + NAD+ <=> Retinal + NADH + H+ (R02124, EC 1.1.1.105). Catalysed by all-trans-retinol dehydrogenase (NAD+): 137918710, 137918786, 137926644, 137926952.
3-(4-Hydroxyphenyl)pyruvate => Homogentisate. 3-(4-Hydroxyphenyl)pyruvate + Oxygen <=> Homogentisate + CO2 (R02521, EC 1.13.11.27). Catalysed by 4-hydroxyphenylpyruvate dioxygenase: 137933225, 137933449.
L-Cysteine => [Enzyme]-S-sulfanylcysteine. [Enzyme]-cysteine + L-Cysteine <=> [Enzyme]-S-sulfanylcysteine + L-Alanine (R07460, EC 2.8.1.7). Catalysed by cysteine desulfurase: Nfs1 (137922085).
Retinol <=> Retinal. Retinol + NADP+ <=> Retinal + NADPH + H+ (R08379, EC 1.1.1.300). Catalysed by retinol dehydrogenase 12: 137925673, 137929527, 137929540, 137929560.
7,8-Dihydrobiopterin => Tetrahydrobiopterin. Tetrahydrobiopterin + NADP+ <=> 7,8-Dihydrobiopterin + NADPH + H+ (R11765, EC 1.5.1.3). Catalysed by dihydrofolate reductase: Dhfr.
THF-polyglutamate <=> THF-polyglutamate. ATP + THF-polyglutamate(n) + L-Glutamate <=> ADP + Orthophosphate + THF-polyglutamate(n+1) (R04241, EC 6.3.2.17). Catalysed by folylpolyglutamate synthase: Fpgs1.
THF-polyglutamate => Tetrahydrofolate. THF-polyglutamate + (n-1) H2O <=> Tetrahydrofolate + (n-1) L-Glutamate (R04242, EC 3.4.19.9). Catalysed by gamma-glutamyl hydrolase: 137919258.

## Modules complete in this genome
Ubiquinone biosynthesis, eukaryotes, 4-hydroxybenzoate + polyprenyl-PP => ubiquinone (M00128)
Adenine ribonucleotide biosynthesis, IMP => ADP,ATP (M00049)
Pyrimidine ribonucleotide biosynthesis, UMP => UDP/UTP,CDP/CTP (M00052)
C1-unit interconversion, eukaryotes (M00141)
Glutathione biosynthesis, glutamate => glutathione (M00118)
Coenzyme A biosynthesis, pantothenate => CoA (M00120)
Heme biosynthesis, animals and fungi, glycine => heme (M00868)
Tetrahydrobiopterin biosynthesis, GTP => BH4 (M00842)
Lipoic acid biosynthesis, eukaryotes, octanoyl-ACP => dihydrolipoyl-H (M00882)
Lipoic acid biosynthesis, animals and bacteria, octanoyl-ACP => dihydrolipoyl-H => dihydrolipoyl-E2 (M00883)
Molybdenum cofactor biosynthesis, GTP => molybdenum cofactor (M00880)
